One subsystem of AGORA2 Haemophilus influenzae R2866, a genome-scale metabolic model of Haemophilus influenzae R2866, version 2.01: 18 reactions and 5 genes.
Reactions are grouped by the subsystem they have in other AGORA2 strains.

1. Hydrolysis of L-alanyl-L-aspartate, EC 3.4.11.23
   L-alanyl-L-aspartate + H2O ⇌ L-alanine + L-aspartate  (cytoplasm)
   Genes: R2866_RS03695 or R2866_RS03770 or R2866_RS05730 or R2866_RS09035 or R2866_RS07560

2. Hydrolysis of L-alanyl-L-glutamine, EC 3.4.11.23
   L-alanyl-L-glutamine + H2O ⇌ L-alanine + L-glutamine  (cytoplasm)
   Genes: R2866_RS03695 or R2866_RS03770 or R2866_RS05730 or R2866_RS09035 or R2866_RS07560

3. Hydrolysis of L-alanyl-L-glutamate, EC 3.4.11.23
   L-alanyl-L-glutamate + H2O ⇌ L-alanine + L-glutamate  (cytoplasm)
   Genes: R2866_RS03695 or R2866_RS03770 or R2866_RS05730 or R2866_RS09035 or R2866_RS07560

4. Hydrolysis of L-alanylglycine, EC 3.4.11.23
   L-alanylglycine + H2O ⇌ L-alanine + Glycine  (cytoplasm)
   Genes: R2866_RS03695 or R2866_RS03770 or R2866_RS05730 or R2866_RS09035 or R2866_RS07560

5. Hydrolysis of L-alanyl-L-histidine, EC 3.4.11.23
   L-alanyl-L-histidine + H2O ⇌ L-alanine + L-histidine  (cytoplasm)
   Genes: R2866_RS03695 or R2866_RS03770 or R2866_RS05730 or R2866_RS09035 or R2866_RS07560

6. Hydrolysis of L-alanyl-L-leucine, EC 3.4.11.23
   L-alanyl-L-leucine + H2O ⇌ L-alanine + L-leucine  (cytoplasm)
   Genes: R2866_RS03695 or R2866_RS03770 or R2866_RS05730 or R2866_RS09035 or R2866_RS07560

7. Hydrolysis of L-alanyl-L-threonine, EC 3.4.11.23
   L-alanyl-L-threonine + H2O ⇌ L-alanine + L-threonine  (cytoplasm)
   Genes: R2866_RS03695 or R2866_RS03770 or R2866_RS05730 or R2866_RS09035 or R2866_RS07560

8. Hydrolysis of L-methionyl-L-alanine, EC 3.4.11.23
   H2O + L-methionyl-L-alanine ⇌ L-alanine + L-methionine  (cytoplasm)
   Genes: R2866_RS03695 or R2866_RS03770 or R2866_RS05730 or R2866_RS09035 or R2866_RS07560

9. Hydrolysis of Glycyl-L-methionine, EC 3.4.11.23
   Glycyl-L-methionine + H2O ⇌ Glycine + L-methionine  (cytoplasm)
   Genes: R2866_RS03695 or R2866_RS03770 or R2866_RS05730 or R2866_RS09035 or R2866_RS07560

10. Hydrolysis of Glycyl-L-asparagine, EC 3.4.11.23
   Glycyl-L-asparagine + H2O ⇌ L-asparagine + Glycine  (cytoplasm)
   Genes: R2866_RS03695 or R2866_RS03770 or R2866_RS05730 or R2866_RS09035 or R2866_RS07560

11. Hydrolysis of Glycyl-L-aspartate, EC 3.4.11.23
   Glycyl-L-aspartate + H2O ⇌ L-aspartate + Glycine  (cytoplasm)
   Genes: R2866_RS03695 or R2866_RS03770 or R2866_RS05730 or R2866_RS09035 or R2866_RS07560

12. Hydrolysis of Glycyl-L-glutamine, EC 3.4.11.23
   Glycyl-L-glutamine + H2O ⇌ L-glutamine + Glycine  (cytoplasm)
   Genes: R2866_RS03695 or R2866_RS03770 or R2866_RS05730 or R2866_RS09035 or R2866_RS07560

13. Hydrolysis of Glycyl-L-glutamate, EC 3.4.11.23
   Glycyl-L-glutamate + H2O ⇌ L-glutamate + Glycine  (cytoplasm)
   Genes: R2866_RS03695 or R2866_RS03770 or R2866_RS05730 or R2866_RS09035 or R2866_RS07560

14. Hydrolysis of Glycylleucine, EC 3.4.11.2
   Glycylleucine + H2O ⇌ Glycine + L-leucine  (cytoplasm)
   Genes: R2866_RS03695 or R2866_RS03770 or R2866_RS05730 or R2866_RS09035 or R2866_RS07560

15. Hydrolysis of Glycylphenylalanine, EC 3.4.11.2
   Glycylphenylalanine + H2O ⇌ Glycine + L-phenylalanine  (cytoplasm)
   Genes: R2866_RS03695 or R2866_RS03770 or R2866_RS05730 or R2866_RS09035 or R2866_RS07560

16. Hydrolysis of Prolylglycine, EC 3.4.13.18
   Glycylproline + H2O ⇌ Glycine + L-proline  (cytoplasm)
   Genes: R2866_RS03695 or R2866_RS03770 or R2866_RS05730 or R2866_RS09035 or R2866_RS07560

17. Hydrolysis of Glycyl-L-tyrosine, EC 3.4.11.23
   Glycyl-L-tyrosine + H2O ⇌ Glycine + L-tyrosine  (cytoplasm)
   Genes: R2866_RS03695 or R2866_RS03770 or R2866_RS05730 or R2866_RS09035 or R2866_RS07560

18. Gly-Cys aminopeptidase
   Gly-Cys + H2O → L-cysteine + Glycine  (cytoplasm)
   Genes: R2866_RS03695 or R2866_RS03770 or R2866_RS05730 or R2866_RS09035 or R2866_RS07560

Genes: R2866_RS03695, R2866_RS03770, R2866_RS05730, R2866_RS09035, R2866_RS07560

Subsystem: Peptide metabolism